Pathway: DNA replication - Streptococcus mutans GS-5 (serotype c)
KEGG pathway smut03030
Organism: Streptococcus mutans GS-5 (serotype c) (Prokaryotes > Bacteria > Bacilli > Streptococcus)
Derived from the reference map by orthology, which does not show that the pathway is active here.
Class: Genetic Information Processing > Replication and repair

## Genes
  dnaE (SMUGS5_05300): DNA polymerase III DnaE [K02337; EC 2.7.7.7]
  polC (SMUGS5_00525): DNA polymerase III PolC [K03763; EC 2.7.7.7]
  SMUGS5_07115: DNA polymerase III subunits gamma and tau [K02343; EC 2.7.7.7]
  SMUGS5_07500: DNA polymerase III subunit delta' [K02341; EC 2.7.7.7]
  holA (SMUGS5_02750): DNA polymerase III subunit delta [K02340; EC 2.7.7.7]
  SMUGS5_00010: DNA polymerase III subunit beta [K02338; EC 2.7.7.7]
  SMUGS5_09620: replicative DNA helicase [K02314; EC 5.6.2.3]
  dnaG (SMUGS5_03630): DNA primase [K02316; EC 2.7.7.101]
  SMUGS5_08370: single-stranded DNA-binding protein [K03111]
  SMUGS5_08840: single-stranded DNA-binding protein [K03111]
  rnhB (SMUGS5_04400): ribonuclease HII [K03470; EC 3.1.26.4]
  SMUGS5_08420: ribonuclease HIII [K03471; EC 3.1.26.4]
  SMUGS5_01195: DNA polymerase I [K02335; EC 2.7.7.7]
  ligA (SMUGS5_06950): NAD-dependent DNA ligase LigA [K01972; EC 6.5.1.2]
